Pathway: Exopolysaccharide biosynthesis - Klebsiella pneumoniae subsp. pneumoniae KPNIH29
KEGG pathway kpv00543
Organism: Klebsiella pneumoniae subsp. pneumoniae KPNIH29 (Prokaryotes > Bacteria > Enterobacteria > Klebsiella)
Genes are placed on KEGG's reference pathway by orthology. The organism may not use every step.
Only part of this genome's gene assignments is listed here.
Class: Metabolism > Glycan biosynthesis and metabolism

Extracellular polysaccharides or exopolysaccharides (EPS) are diverse macromolecules synthesized by microorganisms and secreted into the surrounding environment. Major parts of biofilms for bacterial communities are formed by exopolysaccharides, such as colonic acid, alginate, Psl polysaccharide, poly-N-acetyl-glucosamine and vibrio polysaccharide. Other examples of EPSs include amylovoran and stewartan in plant-pathogenic bacteria, as well as industrially used xanthan.

Genes
  cysE (KPNIH29_25305): serine acetyltransferase [K00640; EC 2.3.1.30]
  KPNIH29_00675: UDP-phosphate N-acetylglucosaminyl 1-phosphate transferase [K02851; EC 2.7.8.33, 2.7.8.35]
  KPNIH29_00730: UDP-N-acetyl-D-mannosaminuronic acid transferase [K02852; EC 2.4.1.180]
  KPNIH29_17790: UDP-glucose lipid carrier transferase [K03606; EC 2.7.8.31]
  KPNIH29_01930: N-glycosyltransferase [K11936; EC 2.4.1.-]
  KPNIH29_00720: 4-alpha-L-fucosyltransferase [K12582; EC 2.4.1.325]
